# Fructose and mannose metabolism - Paenibacillus sp. FA6
KEGG pathway pafa00051
Organism: Paenibacillus sp. FA6 (Prokaryotes > Bacteria > Bacilli > Paenibacillus)
Genes are placed on KEGG's reference pathway by orthology. The organism may not use every step.
Only part of this genome's gene assignments is listed here.
Class: Metabolism > Carbohydrate metabolism

Reactions:
D-Fructose 6-phosphate => D-Fructose 1,6-bisphosphate. ATP + D-Fructose 6-phosphate <=> ADP + D-Fructose 1,6-bisphosphate (R00756, EC 2.7.1.11). Catalysed by 6-phosphofructokinase 1: pfkA (ACP8HI_03535).
D-Glyceraldehyde 3-phosphate <=> Glycerone phosphate (R01015, EC 5.3.1.1). Catalysed by triosephosphate isomerase (TIM): tpiA (ACP8HI_21560).
